Pathway: Galactose metabolism - Chryseobacterium sp. Y16C
KEGG pathway chrt00052
Organism: Chryseobacterium sp. Y16C (Prokaryotes > Bacteria > Bacteroidota > Chryseobacterium)
Genes are placed on KEGG's reference pathway by orthology. The organism may not use every step.
Only part of this genome's gene assignments is listed here.
Class: Metabolism > Carbohydrate metabolism

[Galactose degradation, Leloir pathway, galactose => alpha-D-glucose-1P (module M00632, complete in this genome)]
(1) D-Galactose => alpha-D-Galactose. Reaction R10619.
(2) alpha-D-Galactose => alpha-D-Galactose 1-phosphate. ATP + alpha-D-Galactose <=> ADP + alpha-D-Galactose 1-phosphate (R01092, EC 2.7.1.6). Catalysed by galactokinase: galK (MKS83_01235).
(3) alpha-D-Galactose 1-phosphate + UDP-glucose <=> UDP-alpha-D-galactose + D-Glucose 1-phosphate. Reaction R00955.
(4) UDP-alpha-D-galactose <=> UDP-glucose. UDP-glucose <=> UDP-alpha-D-galactose (R00291, EC 5.1.3.2). Catalysed by UDP-glucose 4-epimerase: galE (MKS83_00230).

[Further reactions]
- D-Tagatose 6-phosphate <=> D-Tagatose 1,6-bisphosphate. D-Tagatose 6-phosphate + ATP <=> D-Tagatose 1,6-bisphosphate + ADP (R03236, EC 2.7.1.11). Catalysed by 6-phosphofructokinase 1: pfkA (MKS83_09950).
- D-Tagatose 6-phosphate <=> D-Tagatose 1,6-bisphosphate. CTP + D-Tagatose 6-phosphate <=> CDP + D-Tagatose 1,6-bisphosphate (R03237, EC 2.7.1.11). Catalysed by 6-phosphofructokinase 1: pfkA.
- D-Tagatose 6-phosphate <=> D-Tagatose 1,6-bisphosphate. UTP + D-Tagatose 6-phosphate <=> UDP + D-Tagatose 1,6-bisphosphate (R03238, EC 2.7.1.11). Catalysed by 6-phosphofructokinase 1: pfkA.
- D-Tagatose 6-phosphate <=> D-Tagatose 1,6-bisphosphate. ITP + D-Tagatose 6-phosphate <=> IDP + D-Tagatose 1,6-bisphosphate (R03239, EC 2.7.1.11). Catalysed by 6-phosphofructokinase 1: pfkA.
- D-Galactose <=> D-Tagatose (R13545, EC 5.3.1.4). Catalysed by L-arabinose isomerase: araA (MKS83_01150).
- alpha-D-Galactosyl-(1->3)-1D-myo-inositol <=> D-Galactose + myo-Inositol. alpha-D-Galactosyl-(1->3)-1D-myo-inositol + H2O <=> myo-Inositol + D-Galactose (R01194, EC 3.2.1.22). Catalysed by alpha-galactosidase: MKS83_01095.
- Raffinose => Sucrose. Raffinose + H2O <=> D-Galactose + Sucrose (R01103, EC 3.2.1.22). Catalysed by alpha-galactosidase: MKS83_01095.
- Melibiose => D-Galactose + D-Glucose. Melibiose + H2O <=> D-Galactose + D-Glucose (R01101, EC 3.2.1.22). Catalysed by alpha-galactosidase: MKS83_01095.
- Stachyose => D-Galactose + Raffinose. Stachyose + H2O <=> Raffinose + D-Galactose (R03634, EC 3.2.1.22). Catalysed by alpha-galactosidase: MKS83_01095.
- D-Gal alpha 1->6D-Gal alpha 1->6D-Glucose => Melibiose + D-Galactose. D-Gal alpha 1->6D-Gal alpha 1->6D-Glucose + H2O <=> D-Galactose + Melibiose (R05549, EC 3.2.1.22). Catalysed by alpha-galactosidase: MKS83_01095.
- 3-beta-D-Galactosyl-sn-glycerol <=> Glycerol + D-Galactose. 3-beta-D-Galactosyl-sn-glycerol + H2O <=> D-Galactose + Glycerol (R01104, EC 3.2.1.22). Catalysed by alpha-galactosidase: MKS83_01095.
- Epimelibiose <=> D-Mannose + D-Galactose. Epimelibiose + H2O <=> D-Mannose + D-Galactose (R01329, EC 3.2.1.22). Catalysed by alpha-galactosidase: MKS83_01095.
- Melibiitol <=> D-Sorbitol + D-Galactose. Melibiitol + H2O <=> D-Sorbitol + D-Galactose (R02926, EC 3.2.1.22). Catalysed by alpha-galactosidase: MKS83_01095.

[Modules complete in this genome]
- Galactose degradation, Leloir pathway, galactose => alpha-D-glucose-1P (M00632)
- UDP-Gal biosynthesis, Gal => UDP-Gal (M00554)
